Thiamine metabolism in Taylorella asinigenitalis 14/45
Subsystem of Path2Models BMID000000142579, a genome-scale metabolic model of Taylorella asinigenitalis 14/45. It holds 8 reactions and 6 genes.
The model assigns no subsystems; reactions are grouped by the KEGG pathway of their KEGG reaction, so a group may be only a fragment of its pathway. Arrows are two-way because the pipeline did not curate directions.

- 2-iminoacetate <=> glycine in the intracellular. glycine oxidase (EC 1.4.3.19), encoded by KUM_0636.
- L-cysteine zwitterion + [Enzyme]-cysteine <=> L-alanine zwitterion + [Enzyme]-S-sulfanylcysteine in the intracellular. L-cysteine:[ThiI] sulfurtransferase (EC 2.8.1.7), encoded by KUM_0877.
- 2-Methyl-4-amino-5-hydroxymethylpyrimidine diphosphate + ADP <=> ATP + 4-amino-2-methyl-5-phosphonatomethylpyrimidine(2-) in the intracellular. ATP:4-amino-2-methyl-5-phosphomethylpyrimidine phosphotransferase (EC 2.7.4.7), encoded by KUM_1396.
- H(+) + ADP + 4-amino-2-methyl-5-phosphonatomethylpyrimidine(2-) <=> ATP + 4-amino-5-hydroxymethyl-2-methylpyrimidine in the intracellular. ATP:4-amino-5-hydroxymethyl-2-methylpyrimidine 5-phosphotransferase (EC 2.7.1.49), encoded by KUM_1396.
- H(+) + 2-Methyl-4-amino-5-hydroxymethylpyrimidine diphosphate + 4-methyl-5-(2-phosphonatooxyethyl)thiazole(2-) <=> diphosphate(3-) + thiamine(1+) monophosphate(2-) in the intracellular. 2-methyl-4-amino-5-hydroxymethylpyrimidine-diphosphate:4-methyl-5-(2-phosphoethyl)-thiazole 2-methyl-4-aminopyridine-5-methenyltransferase (EC 2.5.1.3), encoded by KUM_0994.
- ATP + thiamine(1+) monophosphate(2-) <=> ADP + Thiamine diphosphate in the intracellular. ATP:thiamin-phosphate phosphotransferase (EC 2.7.4.16), encoded by KUM_0219.
- H2O + Thiamine diphosphate <=> H(+) + thiamine(1+) monophosphate(2-) + phosphate in the intracellular. Thiamin diphosphate phosphohydrolase (EC 3.6.1.15), encoded by KUM_0219.
- H(+) + pyruvate + D-glyceraldehyde 3-phosphate <=> CO(2) + 1-deoxy-D-xylulose 5-phosphate(2-) in the intracellular. 1-Deoxy-D-xylulose-5-phosphate pyruvate-lyase (carboxylating) (EC 2.2.1.7), encoded by KUM_0296.